Glycerolipid and Glycerophospholipid Metabolism in Bacteria in [Mannheimia] succiniciproducens MBEL55E
Subsystem of Mannheimia succiniciproducens MBEL55E SEED model (ModelSEED/ProjectNotebooks), a genome-scale metabolic model of [Mannheimia] succiniciproducens MBEL55E. It holds 3 reactions and 5 genes.

reaction | equation | compartment | EC | gene rule | PMID
rxn00763: Glycerol:NAD+ oxidoreductase | NAD + Glycerol ⇌ NADH + H+ + D-Glyceraldehyde | cytosol | 1.1.1.1 | peg.1692 or peg.2063 | -
rxn01286: D-Glyceraldehyde:NAD+ oxidoreductase | H2O + NAD + D-Glyceraldehyde ⇌ NADH + 2 H+ + Glycerate | cytosol | 1.2.1.3 | peg.1456 or peg.2009 | -
rxn01102: ATP:(R)-glycerate 3-phosphotransferase | ATP + Glycerate ⇌ ADP + 3-Phosphoglycerate | cytosol | 2.7.1.31 | peg.652 | -